# Triacylglycerol Degradation TG(20:1(13Z)/16:0/18:2(9Z,12Z)) (SMP0013766, PW014630)

Organism: Arabidopsis thaliana
Category: Metabolite Pathway / Metabolic

## Description
In higher plants, the primary seed storage reserve is triacylglycerol rather than carbohydrates. Thus, triacylglycerol degradation is an important pathway from which plants obtain energy for growth. First, triacylglycerol lipase, an enzyme localized to the oil body (storage vacuole) membrane, catalyzes the conversion of a triglyceride into a 1,2-diglyceride. Second, the predicted enzyme diglyceride lipase (coloured orange in the image) is theorized to catalyze the conversion of a 1,2-diglyceride iinto a 2-acylglycerol. Third, a 2-acylglycerol is spontaneously converted into a 1-monoglyceride. Fourth, acylhydrolase catalyzes the conversion of a 1-monoglyceride into glycerol. Fifth, glycerol kinase catalyzes the conversion of glycerol into glycerol 3-phosphate. Sixth, glycerol-3-phosphate dehydrogenase (coloured dark green in the image), localized to the mitochondrial inner membrane, catalyzes the conversion of glycerol 3-phosphate into glycerone phosphate.

## Proteins
glycerol kinase (NHO1, Q9M8L4); acylhydrolase (DSEL, O49523); glycerol 3-phosphate transporter (?, Z0Z000); glycerol-3-phosphate dehydrogenase (SDP6, Q9SS48); diglyceride lipase (?, Z0Z000); triacylglycerol lipase (SDP1, Q9LZA6)

## Metabolites
Adenosine diphosphate; Adenosine triphosphate; DG(20:1(13Z)/16:0/0:0); Glycerol; Glycerol 3-phosphate; Glycerone phosphate; Hydrogen Ion; Linoleic acid; MG(0:0/16:0/0:0); MG(16:0/0:0/0:0); Palmitic acid; Paullinic acid; TG(20:1(13Z)/16:0/18:2(9Z,12Z)); Water; an electron-transfer quinone; electron-transfer quinol

## Reactions
1. Water + TG(20:1(13Z)/16:0/18:2(9Z,12Z)) => Linoleic acid + Hydrogen Ion + DG(20:1(13Z)/16:0/0:0); enzyme: triacylglycerol lipase (SDP1); EC 3.1.1.3
2. Water + DG(20:1(13Z)/16:0/0:0) => Hydrogen Ion + Paullinic acid + MG(0:0/16:0/0:0); enzyme: diglyceride lipase (?); EC 3.1.1.34/3.1.1.79
3. MG(0:0/16:0/0:0) => MG(16:0/0:0/0:0); spontaneous
4. Water + MG(16:0/0:0/0:0) => Glycerol + Palmitic acid + Hydrogen Ion; enzyme: acylhydrolase (DSEL); EC 3.1.1.23
5. Glycerol + Adenosine triphosphate <=> Adenosine diphosphate + Hydrogen Ion + Glycerol 3-phosphate; enzyme: glycerol kinase (NHO1); EC 2.7.1.30
6. Transport: Glycerol 3-phosphate [Cytosol] => Glycerol 3-phosphate [Mitochondrial Inner Membrane]; transporter: glycerol 3-phosphate transporter (?)
7. Glycerol 3-phosphate + an electron-transfer quinone => Glycerone phosphate + electron-transfer quinol; enzyme: glycerol-3-phosphate dehydrogenase (SDP6); EC 1.1.5.3

## Linked pathways
diacylglycerol and triacylglycerol biosynthesis via TG(20:1(13Z)/16:0/18:2(9Z,12Z))

## References
PMID 22303259, PMID 21477884, PMID 14756771, PMID 12586344, PMID 11130712, PMID 27862469, PMID 11130713